Phenylalanine, tyrosine and tryptophan biosynthesis in Azospirillum lipoferum 4B
Subsystem of KBase model GCF_000283655.1, a genome-scale metabolic model of Azospirillum lipoferum 4B. It holds 19 reactions and 20 genes.
The model file names no subsystems; reactions are grouped by the subsystem or pathway that their identifiers have in BiGG, VMH, KEGG or MetaCyc, so a group may be only a fragment of its pathway.

- ATP + Shikimate ⇌ ADP + H+ + 3-phosphoshikimate in the cytosol. ATP:shikimate 3-phosphotransferase (EC 2.7.1.71), encoded by AZOLI_RS12845.
- Phosphoenolpyruvate + 3-phosphoshikimate ⇌ Phosphate + 5-O--1-Carboxyvinyl-3-phosphoshikimate in the cytosol. Phosphoenolpyruvate:3-phosphoshikimate 5-O-(1-carboxyvinyl)-transferase (EC 2.5.1.19), encoded by AZOLI_RS00750.
- 5-O--1-Carboxyvinyl-3-phosphoshikimate → Phosphate + Chorismate in the cytosol. 5-O-(1-Carboxyvinyl)-3-phosphoshikimate phosphate-lyase (chorismate-forming) (EC 4.2.3.5), encoded by AZOLI_RS09875.
- L-Glutamine + Chorismate → Pyruvate + L-Glutamate + H+ + Anthranilate in the cytosol. Chorismate pyruvate-lyase (amino-accepting) (EC 4.1.3.27), encoded by AZOLI_RS04735 and AZOLI_RS04460 and AZOLI_RS05275.
- Anthranilate + PRPP → PPi + H+ + N-5-phosphoribosyl-anthranilate in the cytosol. N-(5-Phospho-D-ribosyl)anthranilate:pyrophosphate phosphoribosyl-transferase (EC 2.4.2.18), encoded by AZOLI_RS04730.
- N-5-phosphoribosyl-anthranilate ⇌ 1-(2-carboxyphenylamino)-1-deoxyribulose 5-phosphate in the cytosol. N-(5-Phospho-beta-D-ribosyl)anthranilate ketol-isomerase (EC 5.3.1.24), encoded by AZOLI_RS11845.
- H+ + 1-(2-carboxyphenylamino)-1-deoxyribulose 5-phosphate → H2O + CO2 + Indoleglycerol phosphate in the cytosol. 1-(2-Carboxyphenylamino)-1-deoxy-D-ribulose-5-phosphate carboxy-lyase(cyclizing) (EC 4.1.1.48), encoded by AZOLI_RS04725.
- Indoleglycerol phosphate ⇌ Glyceraldehyde3-phosphate + indol in the cytosol. (1S,2R)-1-C-(indol-3-yl)glycerol 3-phosphate D-glyceraldehyde-3-phosphate-lyase (EC 4.1.2.8, 4.2.1.20), encoded by AZOLI_RS12785 and AZOLI_RS12790.
- L-Serine + indol → H2O + L-Tryptophan in the cytosol. L-serine hydro-lyase (adding indole; L-tryptophan-forming) (EC 4.2.1.122, 4.2.1.20), encoded by AZOLI_RS12785 and AZOLI_RS12790.
- NH3 + Chorismate → H2O + Pyruvate + H+ + Anthranilate in the cytosol. chorismate pyruvate-lyase (amino-accepting; anthranilate-forming) (EC 4.1.3.27), encoded by AZOLI_RS04735 and AZOLI_RS04460 and AZOLI_RS05275.
- Chorismate → Prephenate in the cytosol. Chorismate pyruvatemutase (EC 5.4.99.5), no gene assigned.
- NAD + Prephenate → NADH + CO2 + p-hydroxyphenylpyruvate in the cytosol. Prephenate:NAD+ oxidoreductase(decarboxylating) (EC 1.3.1.12), encoded by AZOLI_RS27080.
- NADP + Prephenate → NADPH + CO2 + p-hydroxyphenylpyruvate in the cytosol. Prephenate:NADP+ oxidoreductase(decarboxylating) (EC 1.3.1.13), encoded by AZOLI_RS27080.
- H+ + Prephenate → H2O + CO2 + Phenylpyruvate in the cytosol. prephenate hydro-lyase (decarboxylating; phenylpyruvate-forming) (EC 4.2.1.51, 4.2.1.91), encoded by AZOLI_RS01240 or AZOLI_RS14275.
- Oxaloacetate + Pretyrosine ⇌ L-Aspartate + Prephenate in the cytosol. L-arogenate:2-oxoglutarate aminotransferase (EC 2.6.1.57, 2.6.1.78), encoded by AZOLI_RS06930 and AZOLI_RS15455.
- NADP + Shikimate ⇌ NADPH + H+ + 3-Dehydroshikimate in the cytosol. Shikimate:NADP+ 3-oxidoreductase (EC 1.1.1.25, 1.1.1.282), encoded by AZOLI_RS13255.
- H2O + Phosphoenolpyruvate + D-Erythrose4-phosphate → Phosphate + DAHP in the cytosol. Phosphoenolpyruvate:D-erythrose-4-phosphate C-(1-carboxyvinyl)transferase (phosphate hydrolysing, 2-carboxy-2-oxoethyl-forming) (EC 2.5.1.54, 4.1.2.15), encoded by AZOLI_RS15925.
- DAHP → Phosphate + 5-Dehydroquinate in the cytosol. 2-Dehydro-3-deoxy-D-arabino-heptonate 7-phosphate phosphate-lyase (cyclyzing) (EC 4.2.3.4), encoded by AZOLI_RS12850.
- 5-Dehydroquinate → H2O + 3-Dehydroshikimate in the cytosol. 3-Dehydroquinate hydro-lyase (EC 4.2.1.10), encoded by AZOLI_RS04155.